PR_RA_Cellulose (itsamit/BovineGut): Reactions with no subsystem (part 2 of 5)
Organism: an organism or community that the file does not name
778 reactions and 447 genes.

188. isoheptadecanoyl-cardiolipin synthase (rxn10337_c0ra)
   2 Diisoheptadecanoylphosphatidylglycerol -> Isoheptadecanoylcardiolipin (B. subtilis) + Glycerol  (c0ra)
   Genes: unknown gene

189. isoheptadecanoyl-glycerol-3-phosphate O-acyltransferase (rxn10205_c0ra), EC 2.3.1.15
   Glycerol-3-phosphate + fa11coa -> CoA + 1-isoheptadecanoyl-sn-glycerol 3-phosphate  (c0ra)
   Genes: unknown gene

190. 3-methylbutanoyl-CoA:[acyl-carrier-protein] transferase (rxn05383_c0ra), EC 2.3.1.0
   Isovaleryl-CoA + ACP <-> CoA + H+ + isovaleryl-ACP  (c0ra)
   Genes: fig|6666666.1104744.peg.951 or fig|6666666.1104744.peg.3393 or fig|6666666.1104744.peg.956

191. 3-methylbutanoyl-ACP:malonyl-[acyl-carrier-protein] C-acyltransferase (decarboxylating) (rxn05384_c0ra), EC 2.3.1.0
   isovaleryl-ACP + Malonyl-acyl-carrierprotein- -> 5-methyl-3-oxo-hexanoyl-ACP + CO2 + ACP  (c0ra)
   Genes: (fig|6666666.1104744.peg.3400 or fig|6666666.1104744.peg.2093) and (fig|6666666.1104744.peg.3394)

192. 5-methyl-3-oxo-hexanoyl-ACP:NADP+ oxidoreductase (rxn05385_c0ra), EC 1.1.1.0
   H+ + 5-methyl-3-oxo-hexanoyl-ACP + NADPH -> 5-methyl-3-hydroxy-hexanoyl-ACP + NADP  (c0ra)
   Genes: unknown gene

193. 5-methyl-3-hydroxy-hexanoyl-ACP hydro-lyase (rxn05386_c0ra), EC 4.2.1.0
   5-methyl-3-hydroxy-hexanoyl-ACP -> H2O + 5-methyl-trans-hex-2-enoyl-ACP  (c0ra)
   Genes: unknown gene

194. 5-methyl-trans-hex-2-enoyl-ACP:NADP+ oxidoreductase (A-specific) (rxn05387_c0ra), EC 1.3.1.0
   5-methyl-trans-hex-2-enoyl-ACP + NADPH + H+ -> NADP + 5-methyl-hexanoyl-ACP  (c0ra)
   Genes: unknown gene

195. 5-methyl-hexanoyl-ACP:malonyl-[acyl-carrier-protein] C-acyltransferase (decarboxylating) (rxn05388_c0ra), EC 2.3.1.0
   5-methyl-hexanoyl-ACP + Malonyl-acyl-carrierprotein- -> 7-methyl-3-oxo-octanoyl-ACP + CO2 + ACP  (c0ra)
   Genes: (fig|6666666.1104744.peg.3400 or fig|6666666.1104744.peg.2093) and (fig|6666666.1104744.peg.3394)

196. 7-methyl-3-oxo-octanoyl-ACP:NADP+ oxidoreductase (rxn05389_c0ra), EC 1.1.1.0
   H+ + 7-methyl-3-oxo-octanoyl-ACP + NADPH -> 7-methyl-3-hydroxy-octanoyl-ACP + NADP  (c0ra)
   Genes: unknown gene

197. 7-methyl-3-hydroxy-octanoyl-ACP hydro-lyase (rxn05390_c0ra), EC 4.2.1.0
   7-methyl-3-hydroxy-octanoyl-ACP -> 7-methyl-trans-oct-2-enoyl-ACP + H2O  (c0ra)
   Genes: unknown gene

198. 7-methyl-trans-oct-2-enoyl-ACP:NADP+ oxidoreductase (A-specific) (rxn05391_c0ra), EC 1.3.1.0
   NADPH + H+ + 7-methyl-trans-oct-2-enoyl-ACP -> NADP + 7-methyl-octanoyl-ACP  (c0ra)
   Genes: unknown gene

199. 7-methyl-octanoyl-ACP:malonyl-[acyl-carrier-protein] C-acyltransferase (decarboxylating) (rxn05392_c0ra), EC 2.3.1.0
   Malonyl-acyl-carrierprotein- + 7-methyl-octanoyl-ACP -> 9-methyl-3-oxo-decanoyl-ACP + CO2 + ACP  (c0ra)
   Genes: (fig|6666666.1104744.peg.2093 or fig|6666666.1104744.peg.3400) and (fig|6666666.1104744.peg.3394)

200. 9-methyl-3-oxo-decanoyl-ACP:NADP+ oxidoreductase (rxn05393_c0ra), EC 1.1.1.0
   9-methyl-3-oxo-decanoyl-ACP + H+ + NADPH -> 9-methyl-3-hydroxy-decanoyl-ACP + NADP  (c0ra)
   Genes: unknown gene

201. 9-methyl-3-hydroxy-decanoyl-ACP hydro-lyase (rxn05394_c0ra), EC 4.2.1.0
   9-methyl-3-hydroxy-decanoyl-ACP -> H2O + 9-methyl-trans-dec-2-enoyl-ACP  (c0ra)
   Genes: unknown gene

202. 9-methyl-trans-dec-2-enoyl-ACP:NAD+ oxidoreductase (A-specific) (rxn05441_c0ra), EC 1.3.1.0
   9-methyl-trans-dec-2-enoyl-ACP + NADH + H+ -> 9-methyl-decanoyl-ACP + NAD  (c0ra)
   Genes: unknown gene

203. 9-methyl-decanoyl-ACP:malonyl-[acyl-carrier-protein] C-acyltransferase (decarboxylating) (rxn05396_c0ra), EC 2.3.1.0
   9-methyl-decanoyl-ACP + Malonyl-acyl-carrierprotein- -> 11-methyl-3-oxo-dodecanoyl-ACP + CO2 + ACP  (c0ra)
   Genes: (fig|6666666.1104744.peg.2093 or fig|6666666.1104744.peg.3400) and (fig|6666666.1104744.peg.3394)

204. 11-methyl-3-oxo-dodecanoyl-ACP:NADP+ oxidoreductase (rxn05397_c0ra), EC 1.1.1.0
   NADPH + 11-methyl-3-oxo-dodecanoyl-ACP + H+ -> 11-methyl-3-hydroxy-dodecanoyl-ACP + NADP  (c0ra)
   Genes: unknown gene

205. 11-methyl-3-hydroxy-dodecanoyl-ACP hydro-lyase (rxn05398_c0ra), EC 4.2.1.0
   11-methyl-3-hydroxy-dodecanoyl-ACP -> H2O + 11-methyl-trans-dodec-2-enoyl-ACP  (c0ra)
   Genes: unknown gene

206. 11-methyl-trans-dodec-2-enoyl-ACP:NAD+ oxidoreductase (A-specific) (rxn05442_c0ra), EC 1.3.1.0
   11-methyl-trans-dodec-2-enoyl-ACP + H+ + NADH -> NAD + 11-methyl-dodecanoyl-ACP  (c0ra)
   Genes: unknown gene

207. 11-methyl-dodecanoyl-ACP:malonyl-[acyl-carrier-protein] C-acyltransferase (decarboxylating) (rxn05400_c0ra), EC 2.3.1.0
   11-methyl-dodecanoyl-ACP + Malonyl-acyl-carrierprotein- -> 13-methyl-3-oxo-tetra-decanoyl-ACP + CO2 + ACP  (c0ra)
   Genes: (fig|6666666.1104744.peg.3394) and (fig|6666666.1104744.peg.2093 or fig|6666666.1104744.peg.3400)

208. 13-methyl-3-oxo-tetra-decanoyl-ACP:NADP+ oxidoreductase (rxn05401_c0ra), EC 1.1.1.0
   NADPH + 13-methyl-3-oxo-tetra-decanoyl-ACP + H+ -> 13-methyl-3-hydroxy-tetra-decanoyl-ACP + NADP  (c0ra)
   Genes: unknown gene

209. 13-methyl-3-hydroxy-tetra-decanoyl-ACP hydro-lyase (rxn05402_c0ra), EC 4.2.1.0
   13-methyl-3-hydroxy-tetra-decanoyl-ACP -> H2O + 13-methyl-trans-tetra-dec-2-enoyl-ACP  (c0ra)
   Genes: unknown gene

210. 13-methyl-trans-tetra-dec-2-enoyl-ACP:NAD+ oxidoreductase (A-specific) (rxn05443_c0ra), EC 1.3.1.0
   13-methyl-trans-tetra-dec-2-enoyl-ACP + NADH + H+ -> 13-methyl-tetra-decanoyl-ACP + NAD  (c0ra)
   Genes: unknown gene

211. 13-methyl-tetra-decanoyl-ACP:malonyl-[acyl-carrier-protein] C-acyltransferase (decarboxylating) (rxn05404_c0ra), EC 2.3.1.0
   13-methyl-tetra-decanoyl-ACP + Malonyl-acyl-carrierprotein- -> 15-methyl-3-oxo-hexa-decanoyl-ACP + CO2 + ACP  (c0ra)
   Genes: (fig|6666666.1104744.peg.3394) and (fig|6666666.1104744.peg.3400 or fig|6666666.1104744.peg.2093)

212. 15-methyl-3-oxo-hexa-decanoyl-ACP:NADP+ oxidoreductase (rxn05405_c0ra), EC 1.1.1.0
   H+ + 15-methyl-3-oxo-hexa-decanoyl-ACP + NADPH -> 15-methyl-3-hydroxy-hexa-decanoyl-ACP + NADP  (c0ra)
   Genes: unknown gene

213. 15-methyl-3-hydroxy-hexa-decanoyl-ACP hydro-lyase (rxn05406_c0ra), EC 4.2.1.0
   15-methyl-3-hydroxy-hexa-decanoyl-ACP -> 15-methyl-trans-hexa-dec-2-enoyl-ACP + H2O  (c0ra)
   Genes: unknown gene

214. 15-methyl-trans-hexa-dec-2-enoyl-ACP:NADP+ oxidoreductase (A-specific) (rxn05407_c0ra), EC 1.3.1.0
   15-methyl-trans-hexa-dec-2-enoyl-ACP + H+ + NADPH -> 15-methyl-hexa-decanoyl-ACP + NADP  (c0ra)
   Genes: unknown gene

215. 4-methyl-3-oxo-hexanoyl-ACP:NADP+ oxidoreductase (rxn05360_c0ra), EC 1.1.1.0
   4-methyl-3-oxo-hexanoyl-ACP + H+ + NADPH -> 4-methyl-3-hydroxy-hexanoyl-ACP + NADP  (c0ra)
   Genes: unknown gene

216. 4-methyl-3-hydroxy-hexanoyl-ACP hydro-lyase (rxn05361_c0ra), EC 4.2.1.0
   4-methyl-3-hydroxy-hexanoyl-ACP -> 4-methyl-trans-hex-2-enoyl-ACP + H2O  (c0ra)
   Genes: unknown gene

217. 4-methyl-trans-hex-2-enoyl-ACP:NADP+ oxidoreductase (A-specific) (rxn05362_c0ra), EC 1.3.1.0
   4-methyl-trans-hex-2-enoyl-ACP + H+ + NADPH -> 4-methyl-hexanoyl-ACP + NADP  (c0ra)
   Genes: unknown gene

218. 4-methyl-hexanoyl-ACP:malonyl-[acyl-carrier-protein] C-acyltransferase (decarboxylating) (rxn05363_c0ra), EC 2.3.1.0
   4-methyl-hexanoyl-ACP + Malonyl-acyl-carrierprotein- -> 6-methyl-3-oxo-octanoyl-ACP + CO2 + ACP  (c0ra)
   Genes: (fig|6666666.1104744.peg.3394) and (fig|6666666.1104744.peg.3400 or fig|6666666.1104744.peg.2093)

219. 6-methyl-3-oxo-octanoyl-ACP:NADP+ oxidoreductase (rxn05364_c0ra), EC 1.1.1.0
   H+ + 6-methyl-3-oxo-octanoyl-ACP + NADPH -> 6-methyl-3-hydroxy-octanoyl-ACP + NADP  (c0ra)
   Genes: unknown gene

220. 6-methyl-3-hydroxy-octanoyl-ACP hydro-lyase (rxn05365_c0ra), EC 4.2.1.0
   6-methyl-3-hydroxy-octanoyl-ACP -> 6-methyl-trans-oct-2-enoyl-ACP + H2O  (c0ra)
   Genes: unknown gene

221. 6-methyl-trans-oct-2-enoyl-ACP:NAD+ oxidoreductase (A-specific) (rxn05434_c0ra), EC 1.3.1.0
   6-methyl-trans-oct-2-enoyl-ACP + NADH + H+ -> NAD + 6-methyl-octanoyl-ACP  (c0ra)
   Genes: unknown gene

222. 6-methyl-octanoyl-ACP:malonyl-[acyl-carrier-protein] C-acyltransferase (decarboxylating) (rxn05367_c0ra), EC 2.3.1.0
   6-methyl-octanoyl-ACP + Malonyl-acyl-carrierprotein- -> 8-methyl-3-oxo-decanoyl-ACP + CO2 + ACP  (c0ra)
   Genes: (fig|6666666.1104744.peg.3394) and (fig|6666666.1104744.peg.2093 or fig|6666666.1104744.peg.3400)

223. 8-methyl-3-oxo-decanoyl-ACP:NADP+ oxidoreductase (rxn05368_c0ra), EC 1.1.1.0
   NADPH + 8-methyl-3-oxo-decanoyl-ACP + H+ -> 8-methyl-3-hydroxy-decanoyl-ACP + NADP  (c0ra)
   Genes: unknown gene

224. 8-methyl-3-hydroxy-decanoyl-ACP hydro-lyase (rxn05369_c0ra), EC 4.2.1.0
   8-methyl-3-hydroxy-decanoyl-ACP -> 8-methyl-trans-dec-2-enoyl-ACP + H2O  (c0ra)
   Genes: unknown gene

225. 8-methyl-trans-dec-2-enoyl-ACP:NAD+ oxidoreductase (A-specific) (rxn05435_c0ra), EC 1.3.1.0
   H+ + 8-methyl-trans-dec-2-enoyl-ACP + NADH -> NAD + 8-methyl-decanoyl-ACP  (c0ra)
   Genes: unknown gene

226. 8-methyl-decanoyl-ACP:malonyl-[acyl-carrier-protein] C-acyltransferase (decarboxylating) (rxn05371_c0ra), EC 2.3.1.0
   8-methyl-decanoyl-ACP + Malonyl-acyl-carrierprotein- -> 10-methyl-3-oxo-dodecanoyl-ACP + CO2 + ACP  (c0ra)
   Genes: (fig|6666666.1104744.peg.2093 or fig|6666666.1104744.peg.3400) and (fig|6666666.1104744.peg.3394)

227. 10-methyl-3-oxo-dodecanoyl-ACP:NADP+ oxidoreductase (rxn05372_c0ra), EC 1.1.1.0
   10-methyl-3-oxo-dodecanoyl-ACP + NADPH + H+ -> NADP + 10-methyl-3-hydroxy-dodecanoyl-ACP  (c0ra)
   Genes: unknown gene

228. 10-methyl-3-hydroxy-dodecanoyl-ACP hydro-lyase (rxn05373_c0ra), EC 4.2.1.0
   10-methyl-3-hydroxy-dodecanoyl-ACP -> 10-methyl-trans-dodec-2-enoyl-ACP + H2O  (c0ra)
   Genes: unknown gene

229. 10-methyl-trans-dodec-2-enoyl-ACP:NADP+ oxidoreductase (A-specific) (rxn05374_c0ra), EC 1.3.1.0
   10-methyl-trans-dodec-2-enoyl-ACP + NADPH + H+ -> 10-methyl-dodecanoyl-ACP + NADP  (c0ra)
   Genes: unknown gene

230. 10-methyl-dodecanoyl-ACP:malonyl-[acyl-carrier-protein] C-acyltransferase (decarboxylating) (rxn05375_c0ra), EC 2.3.1.0
   10-methyl-dodecanoyl-ACP + Malonyl-acyl-carrierprotein- -> 12-methyl-3-oxo-tetra-decanoyl-ACP + CO2 + ACP  (c0ra)
   Genes: (fig|6666666.1104744.peg.3394) and (fig|6666666.1104744.peg.2093 or fig|6666666.1104744.peg.3400)

231. 12-methyl-3-oxo-tetra-decanoyl-ACP:NADP+ oxidoreductase (rxn05376_c0ra), EC 1.1.1.0
   12-methyl-3-oxo-tetra-decanoyl-ACP + NADPH + H+ -> NADP + 12-methyl-3-hydroxy-tetra-decanoyl-ACP  (c0ra)
   Genes: unknown gene

232. 12-methyl-3-hydroxy-tetra-decanoyl-ACP hydro-lyase (rxn05377_c0ra), EC 4.2.1.0
   12-methyl-3-hydroxy-tetra-decanoyl-ACP -> 12-methyl-trans-tetra-dec-2-enoyl-ACP + H2O  (c0ra)
   Genes: unknown gene

233. 12-methyl-trans-tetra-dec-2-enoyl-ACP:NAD+ oxidoreductase (A-specific) (rxn05437_c0ra), EC 1.3.1.0
   H+ + NADH + 12-methyl-trans-tetra-dec-2-enoyl-ACP -> NAD + 12-methyl-tetra-decanoyl-ACP  (c0ra)
   Genes: unknown gene

234. 12-methyl-tetra-decanoyl-ACP:malonyl-[acyl-carrier-protein] C-acyltransferase (decarboxylating) (rxn05379_c0ra), EC 2.3.1.0
   Malonyl-acyl-carrierprotein- + 12-methyl-tetra-decanoyl-ACP -> 14-methyl-3-oxo-hexa-decanoyl-ACP + CO2 + ACP  (c0ra)
   Genes: (fig|6666666.1104744.peg.2093 or fig|6666666.1104744.peg.3400) and (fig|6666666.1104744.peg.3394)

235. 14-methyl-3-oxo-hexa-decanoyl-ACP:NADP+ oxidoreductase (rxn05380_c0ra), EC 1.1.1.0
   H+ + 14-methyl-3-oxo-hexa-decanoyl-ACP + NADPH -> 14-methyl-3-hydroxy-hexa-decanoyl-ACP + NADP  (c0ra)
   Genes: unknown gene

236. 14-methyl-3-hydroxy-hexa-decanoyl-ACP hydro-lyase (rxn05381_c0ra), EC 4.2.1.0
   14-methyl-3-hydroxy-hexa-decanoyl-ACP -> H2O + 14-methyl-trans-hexa-dec-2-enoyl-ACP  (c0ra)
   Genes: unknown gene

237. 14-methyl-trans-hexa-dec-2-enoyl-ACP:NADP+ oxidoreductase (A-specific) (rxn05382_c0ra), EC 1.3.1.0
   14-methyl-trans-hexa-dec-2-enoyl-ACP + H+ + NADPH -> 14-methyl-hexa-decanoyl-ACP + NADP  (c0ra)
   Genes: unknown gene

238. citrate hydroxymutase (rxn00973_c0ra), EC 4.2.1.3
   Citrate <-> Isocitrate  (c0ra)
   Genes: unknown genes and (fig|6666666.1104744.peg.3364) and unknown gene

239. DNA replication (rxn13783_c0ra)
   -> DNA replication  (c0ra)
   Genes: (fig|6666666.1104744.peg.3) and (fig|6666666.1104744.peg.3029) and unknown gene and (fig|6666666.1104744.peg.1965 or fig|6666666.1104744.peg.1223) and unknown genes and (fig|6666666.1104744.peg.9) and (fig|6666666.1104744.peg.1733 or fig|6666666.1104744.peg.1048) and (fig|6666666.1104744.peg.12) and (fig|6666666.1104744.peg.3030) and (fig|6666666.1104744.peg.3317 or fig|6666666.1104744.peg.3550) and (fig|6666666.1104744.peg.3328) and unknown gene and (fig|6666666.1104744.peg.1387) and unknown gene and (fig|6666666.1104744.peg.290) and (fig|6666666.1104744.peg.1321 or fig|6666666.1104744.peg.1788) and unknown gene and (fig|6666666.1104744.peg.2436 or fig|6666666.1104744.peg.2694 or fig|6666666.1104744.peg.4233) and (fig|6666666.1104744.peg.1) and (fig|6666666.1104744.peg.3340) and (fig|6666666.1104744.peg.3963 or fig|6666666.1104744.peg.2671) and unknown gene

240. ATP:guanidinoethyyl-methyl-phosphate phosphotransferase (rxn03046_c0ra), EC 2.7.3.7
   Guanidinoethyl methyl phosphate + ATP <-> N'-Phosphoguanidinoethyl methyl phosphate + ADP + H+  (c0ra)
   Genes: fig|6666666.1104744.peg.4203 or fig|6666666.1104744.peg.2467

241. Lysophospholipase L1 (2-acylglycerophosphoethanolamine, n-C16:1) (periplasm) (rxn08807_c0ra), EC 3.1.1.5
   1-Acyl-sn-glycero-3-phosphoethanolamine hexadec-9-enoyl + H2O <-> Glycerophosphoethanolamine + hexadecenoate + H+  (c0ra)
   Genes: fig|6666666.1104744.peg.3164

242. Lysophospholipase L2 (2-acylglycerophosphoethanolamine, n-C12:0) (rxn08838_c0ra), EC 3.1.1.5
   2-Acyl-sn-glycero-3-phosphoethanolamine dodecanoyl + H2O <-> H+ + Glycerophosphoethanolamine + ddca  (c0ra)
   Genes: fig|6666666.1104744.peg.3164

243. Lysophospholipase L1 (2-acylglycerophosphoethanolamine, n-C18:1) (periplasm) (rxn08809_c0ra), EC 3.1.1.5
   L-2-Lysophosphatidylethanolamine + H2O <-> H+ + Glycerophosphoethanolamine + octadecenoate  (c0ra)
   Genes: fig|6666666.1104744.peg.3164

244. Lysophospholipase L2 (2-acylglycerophosphoethanolamine, n-C16:0) (rxn08841_c0ra), EC 3.1.1.5
   2-Acyl-sn-glycero-3-phosphoethanolamine (n-C16:0) + H2O <-> Palmitate + H+ + Glycerophosphoethanolamine  (c0ra)
   Genes: fig|6666666.1104744.peg.3164

245. Lysophospholipase L1 (2-acylglycerophosphotidate, n-C16:0) (periplasm) (rxn08799_c0ra), EC 3.1.1.5
   1-hexadecanoyl-sn-glycerol 3-phosphate + H2O <-> 2 H+ + Glycerol-3-phosphate + Palmitate  (c0ra)
   Genes: fig|6666666.1104744.peg.3164

246. Lysophospholipase L2 (2-acylglycerophosphotidate, n-C12:0) (rxn08817_c0ra), EC 3.1.1.5
   2-dodecanoyl-sn-glycerol 3-phosphate + H2O <-> ddca + 2 H+ + Glycerol-3-phosphate  (c0ra)
   Genes: fig|6666666.1104744.peg.3164

247. Lysophospholipase L1 (2-acylglycerophosphotidate, n-C12:0) (periplasm) (rxn08796_c0ra), EC 3.1.1.5
   1-dodecanoyl-sn-glycerol 3-phosphate + H2O <-> H+ + Glycerol-3-phosphate + ddca  (c0ra)
   Genes: fig|6666666.1104744.peg.3164

248. Lysophospholipase L2 (2-acylglycerophosphotidate, n-C18:1) (rxn08823_c0ra), EC 3.1.1.5
   2-octadec-11-enoyl-sn-glycerol 3-phosphate + H2O <-> octadecenoate + 2 H+ + Glycerol-3-phosphate  (c0ra)
   Genes: fig|6666666.1104744.peg.3164

249. Lysophospholipase L1 (2-acylglycerophosphotidate, n-C18:1) (periplasm) (rxn08802_c0ra), EC 3.1.1.5
   1-octadec-11-enoyl-sn-glycerol 3-phosphate + H2O <-> 2 H+ + Glycerol-3-phosphate + octadecenoate  (c0ra)
   Genes: fig|6666666.1104744.peg.3164

250. Phosphatidylglycerol synthase (n-C16:0) (rxn09111_c0ra), EC 2.7.8.5
   CDP-1,2-dihexadecanoylglycerol + Glycerol-3-phosphate <-> Phosphatidylglycerophosphate dihexadecanoyl + CMP  (c0ra)
   Genes: fig|6666666.1104744.peg.2383

251. Phosphatidylglycerol synthase (n-C18:1) (rxn09114_c0ra), EC 2.7.8.5
   CDP-1,2-dioctadec-11-enoylglycerol + Glycerol-3-phosphate <-> Phosphatidylglycerophosphate dioctadec-11-enoyl + CMP  (c0ra)
   Genes: fig|6666666.1104744.peg.2383

252. Lysophospholipase L2 (2-acylglycerophosphotidate, n-C18:0) (rxn08822_c0ra), EC 3.1.1.5
   2-octadecanoyl-sn-glycerol 3-phosphate + H2O <-> ocdca + 2 H+ + Glycerol-3-phosphate  (c0ra)
   Genes: fig|6666666.1104744.peg.3164

253. sn-glycerol 3-phosphate:ubiquinone oxidoreductase (rxn14017_c0ra), EC 1.1.5.3
   Q + Glycerol-3-phosphate <-> QH2 + Glycerone-phosphate  (c0ra)
   Genes: fig|6666666.1104744.peg.4062

254. sn-glycerol 3-phosphate:quinone oxidoreductase (rxn14229_c0ra), EC 1.1.5.3
   Chinone + Glycerol-3-phosphate <-> Quinol + Glycerone-phosphate  (c0ra)
   Genes: fig|6666666.1104744.peg.4062

255. Glycerone phosphate phosphohydrolase (alkaline optimum) (rxn00743_c0ra), EC 3.1.3.1, 3.1.3.2
   H2O + Glycerone-phosphate -> Glycerone + Phosphate  (c0ra)
   Genes: fig|6666666.1104744.peg.968

256. Lysophospholipase L1 (2-acylglycerophosphotidate, n-C18:0) (periplasm) (rxn08801_c0ra), EC 3.1.1.5
   H2O + 1-octadecanoyl-sn-glycerol 3-phosphate <-> H+ + Glycerol-3-phosphate + ocdca  (c0ra)
   Genes: fig|6666666.1104744.peg.3164

257. Lysophospholipase L2 (2-acylglycerophosphotidate, n-C16:1) (rxn08821_c0ra), EC 3.1.1.5
   2-hexadec-9-enoyl-sn-glycerol 3-phosphate + H2O <-> 2 H+ + Glycerol-3-phosphate + hexadecenoate  (c0ra)
   Genes: fig|6666666.1104744.peg.3164

258. Lysophospholipase L2 (2-acylglycerophosphotidate, n-C16:0) (rxn08820_c0ra), EC 3.1.1.5
   2-hexadecanoyl-sn-glycerol 3-phosphate + H2O <-> 2 H+ + Glycerol-3-phosphate + Palmitate  (c0ra)
   Genes: fig|6666666.1104744.peg.3164

259. Phosphatidylglycerol synthase (n-C14:1) (rxn09110_c0ra), EC 2.7.8.5
   Glycerol-3-phosphate + CDP-1,2-ditetradec-7-enoylglycerol <-> Phosphatidylglycerophosphate ditetradec-7-enoyl + CMP  (c0ra)
   Genes: fig|6666666.1104744.peg.2383

260. Lysophospholipase L2 (2-acylglycerophosphotidate, n-C14:0) (rxn08818_c0ra), EC 3.1.1.5
   2-tetradecanoyl-sn-glycerol 3-phosphate + H2O <-> 2 H+ + Glycerol-3-phosphate + Myristic acid  (c0ra)
   Genes: fig|6666666.1104744.peg.3164

261. Lysophospholipase L1 (2-acylglycerophosphotidate, n-C16:1) (periplasm) (rxn08800_c0ra), EC 3.1.1.5
   H2O + 1-hexadec-9-enoyl-sn-glycerol 3-phosphate <-> 2 H+ + Glycerol-3-phosphate + hexadecenoate  (c0ra)
   Genes: fig|6666666.1104744.peg.3164

262. Lysophospholipase L1 (2-acylglycerophosphotidate, n-C14:0) (periplasm) (rxn08797_c0ra), EC 3.1.1.5
   H2O + 1-tetradecanoyl-sn-glycerol 3-phosphate <-> H+ + Glycerol-3-phosphate + Myristic acid  (c0ra)
   Genes: fig|6666666.1104744.peg.3164

263. Phosphatidylglycerol synthase (n-C12:0) (rxn09108_c0ra), EC 2.7.8.5
   Glycerol-3-phosphate + CDP-1,2-didodecanoylglycerol <-> Phosphatidylglycerophosphate didodecanoyl + CMP  (c0ra)
   Genes: fig|6666666.1104744.peg.2383

264. Phosphatidylglycerol synthase (n-C16:1) (rxn09112_c0ra), EC 2.7.8.5
   Glycerol-3-phosphate + CDP-1,2-dihexadec-9-enoylglycerol <-> Phosphatidylglycerophosphate dihexadec-9-enoyl + CMP  (c0ra)
   Genes: fig|6666666.1104744.peg.2383

265. Lysophospholipase L2 (2-acylglycerophosphoethanolamine, n-C14:0) (rxn08839_c0ra), EC 3.1.1.5
   2-Acyl-sn-glycero-3-phosphoethanolamine tetradecanoyl + H2O <-> Myristic acid + H+ + Glycerophosphoethanolamine  (c0ra)
   Genes: fig|6666666.1104744.peg.3164

266. Lysophospholipase L2 (2-acylglycerophosphoethanolamine, n-C18:1) (rxn08844_c0ra), EC 3.1.1.5
   2-Acyl-sn-glycero-3-phosphoethanolamine octadec-11-enoyl + H2O <-> H+ + Glycerophosphoethanolamine + octadecenoate  (c0ra)
   Genes: fig|6666666.1104744.peg.3164

267. Lysophospholipase L2 (2-acylglycerophosphoethanolamine, n-C18:0) (rxn08843_c0ra), EC 3.1.1.5
   2-Acyl-sn-glycero-3-phosphoethanolamine (n-C18:0) + H2O <-> H+ + Glycerophosphoethanolamine + ocdca  (c0ra)
   Genes: fig|6666666.1104744.peg.3164

268. Lysophospholipase L1 (2-acylglycerophosphoethanolamine, n-C14:0) (periplasm) (rxn08804_c0ra), EC 3.1.1.5
   1-Acyl-sn-glycero-3-phosphoethanolamine tetradecanoyl + H2O <-> H+ + Glycerophosphoethanolamine + Myristic acid  (c0ra)
   Genes: fig|6666666.1104744.peg.3164

269. Lysophospholipase L1 (2-acylglycerophosphoethanolamine, n-C12:0) (periplasm) (rxn08803_c0ra), EC 3.1.1.5
   1-Acyl-sn-glycero-3-phosphoethanolamine dodecanoyl + H2O <-> H+ + Glycerophosphoethanolamine + ddca  (c0ra)
   Genes: fig|6666666.1104744.peg.3164

270. Lysophospholipase L1 (2-acylglycerophosphoethanolamine, n-C16:0) (periplasm) (rxn08806_c0ra), EC 3.1.1.5
   1-Acyl-sn-glycero-3-phosphoethanolamine hexadecanoyl + H2O <-> H+ + Palmitate + Glycerophosphoethanolamine  (c0ra)
   Genes: fig|6666666.1104744.peg.3164

271. Lysophospholipase L1 (2-acylglycerophosphoglycerol, n-C16:0) (periplasm) (rxn08813_c0ra), EC 3.1.1.5
   1-Acyl-sn-glycero-3-phosphoglycerol hexadecanoyl + H2O <-> H+ + Palmitate + Glycerophosphoglycerol  (c0ra)
   Genes: fig|6666666.1104744.peg.3164

272. Lysophospholipase L2 (2-acylglycerophosphoglycerol, n-C16:0) (rxn08848_c0ra), EC 3.1.1.5
   2-Acyl-sn-glycero-3-phosphoglycerol hexadecanoyl + H2O <-> H+ + Palmitate + Glycerophosphoglycerol  (c0ra)
   Genes: fig|6666666.1104744.peg.3164

273. Lysophospholipase L1 (2-acylglycerophosphoglycerol, n-C16:1) (periplasm) (rxn08814_c0ra), EC 3.1.1.5
   1-Acyl-sn-glycero-3-phosphoglycerol hexadec-9-enoyl + H2O <-> Glycerophosphoglycerol + H+ + hexadecenoate  (c0ra)
   Genes: fig|6666666.1104744.peg.3164

274. Lysophospholipase L2 (2-acylglycerophosphoglycerol, n-C12:0) (rxn08845_c0ra), EC 3.1.1.5
   2-Acyl-sn-glycero-3-phosphoglycerol dodecanoyl + H2O <-> H+ + ddca + Glycerophosphoglycerol  (c0ra)
   Genes: fig|6666666.1104744.peg.3164

275. Lysophospholipase L1 (2-acylglycerophosphoglycerol, n-C12:0) (periplasm) (rxn08810_c0ra), EC 3.1.1.5
   1-Acyl-sn-glycero-3-phosphoglycerol dodecanoyl + H2O <-> H+ + ddca + Glycerophosphoglycerol  (c0ra)
   Genes: fig|6666666.1104744.peg.3164

276. Lysophospholipase L1 (2-acylglycerophosphoglycerol, n-C18:0) (periplasm) (rxn08815_c0ra), EC 3.1.1.5
   1-Acyl-sn-glycero-3-phosphoglycerol octadecanoyl + H2O <-> H+ + ocdca + Glycerophosphoglycerol  (c0ra)
   Genes: fig|6666666.1104744.peg.3164

277. Lysophospholipase L2 (2-acylglycerophosphoglycerol, n-C18:0) (rxn08850_c0ra), EC 3.1.1.5
   2-Acyl-sn-glycero-3-phosphoglycerol octadecanoyl + H2O <-> H+ + ocdca + Glycerophosphoglycerol  (c0ra)
   Genes: fig|6666666.1104744.peg.3164

278. Lysophospholipase L1 (2-acylglycerophosphoglycerol, n-C14:1) (periplasm) (rxn08812_c0ra), EC 3.1.1.5
   1-Acyl-sn-glycero-3-phosphoglycerol tetradec-7-enoyl + H2O <-> H+ + Glycerophosphoglycerol + tetradecenoate  (c0ra)
   Genes: fig|6666666.1104744.peg.3164

279. Lysophospholipase L2 (2-acylglycerophosphoglycerol, n-C14:0) (rxn08846_c0ra), EC 3.1.1.5
   2-Acyl-sn-glycero-3-phosphoglycerol tetradecanoyl + H2O <-> H+ + Glycerophosphoglycerol + Myristic acid  (c0ra)
   Genes: fig|6666666.1104744.peg.3164

280. Lysophospholipase L2 (2-acylglycerophosphoglycerol, n-C18:1) (rxn08851_c0ra), EC 3.1.1.5
   2-Acyl-sn-glycero-3-phosphoglycerol octadec-11-enoyl + H2O <-> H+ + Glycerophosphoglycerol + octadecenoate  (c0ra)
   Genes: fig|6666666.1104744.peg.3164

281. Lysophospholipase L1 (2-acylglycerophosphoglycerol, n-C14:0) (periplasm) (rxn08811_c0ra), EC 3.1.1.5
   1-Acyl-sn-glycero-3-phosphoglycerol tetradecanoyl + H2O <-> H+ + Glycerophosphoglycerol + Myristic acid  (c0ra)
   Genes: fig|6666666.1104744.peg.3164

282. Lysophospholipase L1 (2-acylglycerophosphoglycerol, n-C18:1) (periplasm) (rxn08816_c0ra), EC 3.1.1.5
   1-Acyl-sn-glycero-3-phosphoglycerol octadec-11-enoyl + H2O <-> H+ + Glycerophosphoglycerol + octadecenoate  (c0ra)
   Genes: fig|6666666.1104744.peg.3164

283. Lysophospholipase L2 (2-acylglycerophosphoglycerol, n-C16:1) (rxn08849_c0ra), EC 3.1.1.5
   2-Acyl-sn-glycero-3-phosphoglycerol hexadec-9-enoyl + H2O <-> H+ + Glycerophosphoglycerol + hexadecenoate  (c0ra)
   Genes: fig|6666666.1104744.peg.3164

284. fatty-acid--CoA ligase (hexadecenoate), peroxisomal (rxn09450_c0ra)
   ATP + CoA + hexadecenoate -> Hexadecenoyl-CoA + PPi + AMP  (c0ra)
   Genes: fig|6666666.1104744.peg.3146 or fig|6666666.1104744.peg.945 or fig|6666666.1104744.peg.1131 or fig|6666666.1104744.peg.1270

285. Lysophospholipase L2 (2-acylglycerophosphoethanolamine, n-C16:1) (rxn08842_c0ra), EC 3.1.1.5
   2-Acyl-sn-glycero-3-phosphoethanolamine hexadec-9-enoyl + H2O <-> H+ + Glycerophosphoethanolamine + hexadecenoate  (c0ra)
   Genes: fig|6666666.1104744.peg.3164

286. Lysophospholipase L1 (2-acylglycerophosphoethanolamine, n-C14:1) (periplasm) (rxn08805_c0ra), EC 3.1.1.5
   1-Acyl-sn-glycero-3-phosphoethanolamine tetradec-7-enoyl + H2O <-> H+ + Glycerophosphoethanolamine + tetradecenoate  (c0ra)
   Genes: fig|6666666.1104744.peg.3164

287. fatty-acid--CoA ligase (octadecenoate) (rxn09448_c0ra)
   ATP + CoA + octadecenoate -> Octadecenoyl-CoA + PPi + AMP  (c0ra)
   Genes: fig|6666666.1104744.peg.945 or fig|6666666.1104744.peg.1131 or fig|6666666.1104744.peg.1270 or fig|6666666.1104744.peg.3146

288. Deoxylimonate A-ring-lactonohydrolase (rxn06488_c0ra), EC 3.1.1.46
   Deoxylimonate + H2O <-> Deoxylimononic acid D-ring-lactone + H+  (c0ra)
   Genes: fig|6666666.1104744.peg.3164

289. 1-tetradecanoyl-sn-glycerol 3-phosphate O-acyltransferase (n-C14:0) (rxn08084_c0ra), EC 2.3.1.51
   1-tetradecanoyl-sn-glycerol 3-phosphate + H+ + Myristoyl-ACP -> 1,2-ditetradecanoyl-sn-glycerol 3-phosphate + ACP  (c0ra)
   Genes: fig|6666666.1104744.peg.1269

290. rxn03463 (rxn03463_c0ra), EC 2.4.99.8
   CMP-N-acetylneuraminate + GT1a <-> GQ1 + CMP + H+  (c0ra)
   Genes: fig|6666666.1104744.peg.2126

291. Acylneuraminyl hydrolase (rxn03465_c0ra), EC 3.2.1.18
   Neu5Ac + GT1b <-> H2O + GQ1  (c0ra)
   Genes: fig|6666666.1104744.peg.3147 or fig|6666666.1104744.peg.1956 or fig|6666666.1104744.peg.3054

292. Lactose galactohydrolase (rxn00816_c0ra), EC 3.2.1.108, 3.2.1.23
   LACT + H2O <-> D-Glucose + Galactose  (c0ra)
   Genes: fig|6666666.1104744.peg.1139 or fig|6666666.1104744.peg.3015 or fig|6666666.1104744.peg.224 or fig|6666666.1104744.peg.1811 or fig|6666666.1104744.peg.3674 or fig|6666666.1104744.peg.2919 or fig|6666666.1104744.peg.3674 or fig|6666666.1104744.peg.2919 or fig|6666666.1104744.peg.1811 or fig|6666666.1104744.peg.224 or fig|6666666.1104744.peg.3015 or fig|6666666.1104744.peg.1139

293. D-Glucose-1-phosphate:D-glucose-1-phosphate 6-phosphotransferase (rxn00013_c0ra), EC 2.7.1.41
   2 H+ + 2 Glucose-1-phosphate <-> D-glucose-1,6-biphosphate + D-Glucose  (c0ra)
   Genes: fig|6666666.1104744.peg.2347 or fig|6666666.1104744.peg.205 or fig|6666666.1104744.peg.2354

294. D glucose aldose ketose isomerase (rxn00223_c0ra), EC 5.3.1.5
   D-Glucose -> D-Fructose  (c0ra)
   Genes: fig|6666666.1104744.peg.2309 Closed in the default model.

295. ATP:D-fructose 6-phosphotransferase (rxn00547_c0ra), EC 2.7.1.1, 2.7.1.4
   D-Fructose + ATP <-> ADP + H+ + D-fructose-6-phosphate  (c0ra)
   Genes: fig|6666666.1104744.peg.704

296. D-Mannitol-1-phosphate:NAD+ 5-oxidoreductase (rxn00546_c0ra), EC 1.1.1.17
   NAD + D-mannitol-1-phosphate <-> NADH + H+ + D-fructose-6-phosphate  (c0ra)
   Genes: fig|6666666.1104744.peg.1931 or fig|6666666.1104744.peg.1931

297. D mannose 6 phosphate aldose ketose isomerase (rxn00559_c0ra), EC 5.3.1.8
   D-mannose-6-phosphate <-> D-fructose-6-phosphate  (c0ra)
   Genes: fig|6666666.1104744.peg.3106

298. alpha-D-Glucose 6-phosphate ketol-isomerase (rxn33602_c0ra), EC 5.3.1.9
   6-O-phosphonato-alpha-D-glucopyranose <-> D-fructose-6-phosphate  (c0ra)

299. beta-glucosidase (methyl-alpha-D-glucoside) (rxn09978_c0ra), EC 3.2.1.21
   alpha-Methyl-D-glucoside + H2O <-> D-Glucose + Methanol  (c0ra)
   Genes: fig|6666666.1104744.peg.3147 or fig|6666666.1104744.peg.3054 or fig|6666666.1104744.peg.1956

300. beta-glucosidase (rxn09979_c0ra), EC 3.2.1.21
   beta-Methylglucoside + H2O <-> D-Glucose + Methanol  (c0ra)
   Genes: fig|6666666.1104744.peg.3147 or fig|6666666.1104744.peg.1956 or fig|6666666.1104744.peg.3054

301. Amylomaltase (maltohexaose) (rxn08129_c0ra), EC 2.4.1.25
   Maltose + Maltohexaose <-> Maltoheptaose + D-Glucose  (c0ra)
   Genes: fig|6666666.1104744.peg.310

302. Gal beta1 3GalNAc beta1 4Gal beta1 4Glc beta1 1Cer galactohydrolase (rxn03462_c0ra), EC 3.2.1.23
   GA1 + H2O <-> Galactose + GA2  (c0ra)
   Genes: fig|6666666.1104744.peg.3674 or fig|6666666.1104744.peg.2919 or fig|6666666.1104744.peg.3015 or fig|6666666.1104744.peg.1139 or fig|6666666.1104744.peg.1811 or fig|6666666.1104744.peg.224

303. rxn06752 (rxn06752_c0ra), EC 3.2.1.18
   GM2 + H2O <-> GA2 + Neu5Ac  (c0ra)
   Genes: fig|6666666.1104744.peg.3147 or fig|6666666.1104744.peg.1956 or fig|6666666.1104744.peg.3054

304. rxn06394 (rxn06394_c0ra), EC 3.2.1.18
   Neu5Ac + LacCer <-> GM3 + H2O  (c0ra)
   Genes: fig|6666666.1104744.peg.3147 or fig|6666666.1104744.peg.3054 or fig|6666666.1104744.peg.1956

305. rxn03467 (rxn03467_c0ra), EC 3.2.1.18
   H2O + GT1b <-> GD1b + Neu5Ac  (c0ra)
   Genes: fig|6666666.1104744.peg.3054 or fig|6666666.1104744.peg.1956 or fig|6666666.1104744.peg.3147

306. rxn06760 (rxn06760_c0ra), EC 3.2.1.18
   GM1 + Neu5Ac <-> H2O + GD1a  (c0ra)
   Genes: fig|6666666.1104744.peg.1956 or fig|6666666.1104744.peg.3054 or fig|6666666.1104744.peg.3147

307. rxn03185 (rxn03185_c0ra), EC 2.4.99.8
   GD1a + CMP-N-acetylneuraminate <-> GT1b + CMP + H+  (c0ra)
   Genes: fig|6666666.1104744.peg.2126

308. rxn06759 (rxn06759_c0ra), EC 2.4.99.8
   CMP-N-acetylneuraminate + GM1 <-> CMP + H+ + GD1b  (c0ra)
   Genes: fig|6666666.1104744.peg.2126

309. ATP:nucleoside-phosphate phosphotransferase (rxn05814_c0ra), EC 2.7.4.4
   Nucleoside phosphate + ATP <-> NDP + ADP  (c0ra)
   Genes: fig|6666666.1104744.peg.1963

310. L-Serine hydro-lyase (adding homocysteine) (rxn00953_c0ra), EC 4.2.1.22
   L-Serine + Homocysteine <-> Cystathionine + H2O  (c0ra)
   Genes: fig|6666666.1104744.peg.2628 or fig|6666666.1104744.peg.2628

311. 2,6-dioxo-6-phenylhexanoate:NADP+ delta2-oxidoreductase (rxn02479_c0ra), EC 1.3.1.40
   2,6-Dioxo-6-phenylhexanoate + NADP <-> 2,6-Dioxo-6-phenylhexa-3-enoate + NADPH + H+  (c0ra)
   Genes: fig|6666666.1104744.peg.1283

312. diacylglycerol kinase (n-C14:1) (rxn08296_c0ra), EC 2.7.1.107
   1,2-Diacyl-sn-glycerol ditetradec-7-enoyl + ATP <-> 1,2-ditetradec-7-enoyl-sn-glycerol 3-phosphate + ADP  (c0ra)
   Genes: fig|6666666.1104744.peg.1988

313. CDP-diacylglycerol synthetase (n-C14:1) (rxn08308_c0ra), EC 2.7.7.41
   CTP + 1,2-ditetradec-7-enoyl-sn-glycerol 3-phosphate <-> CDP-1,2-ditetradec-7-enoylglycerol + PPi + H+  (c0ra)
   Genes: fig|6666666.1104744.peg.2297

314. Phosphatidylserine syntase (n-C14:1) (rxn09207_c0ra), EC 2.7.8.8
   L-Serine + CDP-1,2-ditetradec-7-enoylglycerol -> CMP + 2 H+ + phosphatidylserine ditetradec-7-enoyl  (c0ra)
   Genes: fig|6666666.1104744.peg.360

315. Phosphatidylserine decarboxylase (n-C14:1) (rxn09199_c0ra), EC 4.1.1.65
   phosphatidylserine ditetradec-7-enoyl + 2 H+ <-> phosphatidylethanolamine ditetradec-7-enoyl + CO2  (c0ra)
   Genes: fig|6666666.1104744.peg.358

316. Formate:dihydrofolate ligase (ADP-forming) (rxn01604_c0ra), EC 6.3.4.17
   Dihydrofolate + ATP + Formate <-> 10-Formyldihydrofolate + ADP + Phosphate  (c0ra)
   Genes: fig|6666666.1104744.peg.229

317. O3 acetyl L serine thiosulfate 2 amino 2 carboxyethyltransferase reducing L cysteine forming (rxn05733_c0ra), EC 2.5.1.47, 2.5.1.49
   H2S2O3 + O-Acetyl-L-serine + trdrd -> Acetate + Sulfite + H+ + L-Cysteine + trdox  (c0ra)
   Genes: fig|6666666.1104744.peg.2042 or fig|6666666.1104744.peg.88 or fig|6666666.1104744.peg.2106

318. rxn02687 (rxn02687_c0ra), EC 1.1.1.379, 1.2.1.-
   (R)-Mandelate + NAD <-> Benzoylformate + NADH + H+  (c0ra)
   Genes: fig|6666666.1104744.peg.2404

319. 4-methyl-pentanoyl-ACP:malonyl-[acyl-carrier-protein] C-acyltransferase (decarboxylating) (rxn05413_c0ra), EC 2.3.1.0
   4-methyl-pentanoyl-ACP + Malonyl-acyl-carrierprotein- -> 6-methyl-3-oxo-heptanoyl-ACP + CO2 + ACP  (c0ra)
   Genes: (fig|6666666.1104744.peg.3400 or fig|6666666.1104744.peg.2093) and (fig|6666666.1104744.peg.3394)

320. reduced riboflavin NAD plus oxidoreductase (rxn08521_c0ra), EC 1.5.1.30, 1.5.1.41
   Riboflavin + NADH + 2 H+ <-> Reduced riboflavin + NAD  (c0ra)
   Genes: fig|6666666.1104744.peg.3470

321. NAD(P) transhydrogenase (rxn10125_c0ra), EC 1.6.1.1
   NADH + NADP <-> NAD + NADPH  (c0ra)
   Genes: (fig|6666666.1104744.peg.1094 or fig|6666666.1104744.peg.1393) and unknown gene

322. NAD kinase (dTTP) (rxn10060_c0ra), EC 2.7.1.23
   TTP + NAD <-> NADP + H+ + dTDP  (c0ra)
   Genes: fig|6666666.1104744.peg.2123

323. methionyl aminopeptidase (rxn12638_c0ra)
   gly-pro-L + H2O -> Glycine + L-Proline  (c0ra)
   Genes: fig|6666666.1104744.peg.65 or fig|6666666.1104744.peg.469

324. FACOAL150(anteiso) (rxn05248_c0ra), EC 6.2.1.3
   fa4 + ATP + CoA -> fa4coa + PPi + AMP  (c0ra)
   Genes: fig|6666666.1104744.peg.3146 or fig|6666666.1104744.peg.945 or fig|6666666.1104744.peg.1131 or fig|6666666.1104744.peg.1270

325. 1-tetradecanoyl-sn-glycerol 3-phosphate O-acyltransferase (n-C12:0) (rxn08083_c0ra), EC 2.3.1.51
   Dodecanoyl-ACP + H+ + 1-dodecanoyl-sn-glycerol 3-phosphate -> 1,2-didodecanoyl-sn-glycerol 3-phosphate + ACP  (c0ra)
   Genes: fig|6666666.1104744.peg.1269

326. CDP-diacylglycerol synthetase (n-C12:0) (rxn08306_c0ra), EC 2.7.7.41
   CTP + 1,2-didodecanoyl-sn-glycerol 3-phosphate <-> CDP-1,2-didodecanoylglycerol + PPi + H+  (c0ra)
   Genes: fig|6666666.1104744.peg.2297

327. Phosphatidylserine syntase (n-C12:0) (rxn09205_c0ra), EC 2.7.8.8
   L-Serine + CDP-1,2-didodecanoylglycerol -> CMP + 2 H+ + phosphatidylserine didodecanoyl  (c0ra)
   Genes: fig|6666666.1104744.peg.360

328. Phosphatidylserine decarboxylase (n-C12:0) (rxn09197_c0ra), EC 4.1.1.65
   phosphatidylserine didodecanoyl + 2 H+ <-> phosphatidylethanolamine didodecanoyl + CO2  (c0ra)
   Genes: fig|6666666.1104744.peg.358

329. diacylglycerol kinase (n-C12:0) (rxn08294_c0ra), EC 2.7.1.107
   1,2-Diacyl-sn-glycerol didodecanoyl + ATP <-> ADP + 1,2-didodecanoyl-sn-glycerol 3-phosphate  (c0ra)
   Genes: fig|6666666.1104744.peg.1988

330. 6-methyl-heptanoyl-ACP:malonyl-[acyl-carrier-protein] C-acyltransferase (decarboxylating) (rxn05417_c0ra), EC 2.3.1.0
   6-methyl-heptanoyl-ACP + Malonyl-acyl-carrierprotein- -> 8-methyl-3-oxo-nonanoyl-ACP + CO2 + ACP  (c0ra)
   Genes: (fig|6666666.1104744.peg.3400 or fig|6666666.1104744.peg.2093) and (fig|6666666.1104744.peg.3394)

331. Biuret amidohydrolase (rxn03848_c0ra), EC 3.5.1.84
   Biuret + H2O + H+ <-> Urea + CO2 + NH3  (c0ra)
   Genes: fig|6666666.1104744.peg.1966 or fig|6666666.1104744.peg.2655

332. D ribose aldose ketose isomerase (rxn00798_c0ra), EC 5.3.1.20
   D-Ribose <-> D-Ribulose  (c0ra)
   Genes: fig|6666666.1104744.peg.2019